# De Novo Triacylglycerol Biosynthesis TG(18:1(9Z)/14:1(9Z)/22:5(4Z,7Z,10Z,13Z,16Z)) (SMP0022256, PW023131)

Organism: Homo sapiens
Category: Metabolite Pathway / Metabolic

## Reactions and transport
1. NADH + Dihydroxyacetone phosphate + Hydrogen Ion => NAD + Glycerol 3-phosphate; catalyst: Glycerol-3-phosphate dehydrogenase [NAD(+)], cytoplasmic (GPD1)
2. Oleoyl-CoA + Glycerol 3-phosphate => Coenzyme A + LPA(18:1(9Z)/0:0); catalyst: Glycerol-3-phosphate acyltransferase 1, mitochondrial (GPAM)
3. LPA(18:1(9Z)/0:0) + Myristoleoyl-CoA => Coenzyme A + PA(18:1(9Z)/14:1(9Z)); catalyst: 1-acyl-sn-glycerol-3-phosphate acyltransferase alpha (AGPAT1)
4. PA(18:1(9Z)/14:1(9Z)) + Water => DG(18:1(9Z)/14:1(9Z)/0:0) + Phosphate; catalyst: Phosphatidate phosphatase LPIN1 (LPIN1)
5. Osbondoyl-CoA + DG(18:1(9Z)/14:1(9Z)/0:0) => Coenzyme A + TG(18:1(9Z)/14:1(9Z)/22:5(4Z,7Z,10Z,13Z,16Z)); catalyst: Diacylglycerol O-acyltransferase 1 (DGAT1)

## Linked pathways
Glycolysis via Dihydroxyacetone phosphate

## Proteins
Glycerol-3-phosphate acyltransferase 1, mitochondrial (GPAM, Q9HCL2); Glycerol-3-phosphate dehydrogenase [NAD(+)], cytoplasmic (GPD1, P21695); 1-acyl-sn-glycerol-3-phosphate acyltransferase alpha (AGPAT1, Q99943); Diacylglycerol O-acyltransferase 1 (DGAT1, O75907); Phosphatidate phosphatase LPIN1 (LPIN1, Q14693)

## Metabolites
Coenzyme A; DG(18:1(9Z)/14:1(9Z)/0:0); Dihydroxyacetone phosphate; Glycerol 3-phosphate; Hydrogen Ion; LPA(18:1(9Z)/0:0); Myristoleoyl-CoA; NAD; NADH; Oleoyl-CoA; Osbondoyl-CoA; PA(18:1(9Z)/14:1(9Z)); Phosphate; TG(18:1(9Z)/14:1(9Z)/22:5(4Z,7Z,10Z,13Z,16Z)); Water

## Summary
A triglyceride (TG, triacylglycerol, TAG, or triacylglyceride) is an ester derived from glycerol and three fatty acids. Triglycerides are the main constituents of body fat in humans and other animals, as well as vegetable fat. They are also present in the blood to enable the bidirectional transference of adipose fat and blood glucose from the liver, and are a major component of human skin oils. (Wikipedia) De novo biosynthesis of triglycerides is also known as the phosphatidic acid pathway, and it is mainly associated with the liver and adipose tissue. All membrane-localized enzymes are coloured dark green in the image. First, dihydroxyacetone phosphate (or glycerone phosphate) from glycolysis is used by the cytosolic enzyme glycerol-3-phosphate dehydrogenase [NAD(+)] to synthesize sn-glycerol 3-phosphate. Second, the mitochondrial outer membrane enzyme glycerol-3-phosphate acyltransferase esterifies an acyl-group to the sn-1 position of sn-glycerol 3-phosphate to form 1-acyl-sn-glycerol 3-phosphate (lysophosphatidic acid or LPA). The next three steps are localized to the endoplasmic reticulum membrane. The enzyme 1-acyl-sn-glycerol-3-phosphate acyltransferase converts LPA into phosphatidic acid (1,2-diacyl-sn-glycerol 3-phosphate) by esterifying an acyl-group to the sn-2 position of the glycerol backbone. Next, magnesium-dependent phosphatidate phosphatase catalyzes the conversion of phosphatidic acid into diacylglycerol. Last, the enzyme diacylglycerol O-acyltransferase synthesizes triacylglycerol from diacylglycerol and a fatty acyl-CoA.

## References
PMID 18238778, PMID 21873652, PMID 16214399, PMID 8944226, PMID 24549054, PMID 7772607, PMID 14702039, PMID 17974005